Nitrotoluene degradation in Lacticaseibacillus rhamnosus
Subsystem of 47715.587 (emmamglass/ProbioticsAndWomensHealth), a genome-scale metabolic model of Lacticaseibacillus rhamnosus. It holds 3 reactions and 2 genes.
The model file names no subsystems; reactions are grouped by the subsystem or pathway that their identifiers have in BiGG, VMH, KEGG or MetaCyc, so a group may be only a fragment of its pathway.
Gene identifiers with a prefix, such as psyn:E9099_16380, appear to be sequence matches in KEGG and can belong to other species.

1. rxn07804 (rxn07804_c), EC 1.-.-.-
   Trinitrotoluene + 2 NADPH + 2 H+ <=> 4-Hydroxylamino-2,6-dinitrotoluene + H2O + 2 NADP  (cytosol)
   Genes: psyn:E9099_16380 or alw:FOB21_16720

2. rxn07807 (rxn07807_c), EC 1.-.-.-
   2 NADH + 2 H+ + Trinitrotoluene <=> H2O + 2 NAD + 4-Hydroxylamino-2,6-dinitrotoluene  (cytosol)
   Genes: psyn:E9099_16380 or alw:FOB21_16720

3. rxn07832 (rxn07832_c), EC 1.-.-.-
   2 NADH + 2 H+ + Trinitrotoluene <=> 2-Hydroxylamino-4,6-dinitrotoluene + H2O + 2 NAD  (cytosol)
   Genes: psyn:E9099_16380 or alw:FOB21_16720